Urea cycle in Limosilactobacillus reuteri MM4-1A
Subsystem of Lactobacillus reuteri MM4-1A (opencobra/cobratoolbox), a genome-scale metabolic model of Limosilactobacillus reuteri MM4-1A. It holds 3 reactions and 3 genes.

- N(2)-acetyl-L-ornithine + H2O <-> acetate + Ornithine in the cytosol. Acetylornithine deacetylase, reversible, encoded by 548485.3.peg.1376 or 548485.3.peg.1652.
- Carbamoyl phosphate + Ornithine <-> L-citrulline + H+ + phosphate in the cytosol. ornithine carbamoyltransferase (EC 2.1.3.3), encoded by 548485.3.peg.602.
- L-Glutamate 5-semialdehyde -> 1-Pyrroline-5-carboxylate + H2O + H+ in the cytosol. L-Glutamate 5-Semialdehyde Dehydratase (Spontaneous), no gene assigned.

Genes: 548485.3.peg.1376, 548485.3.peg.1652, 548485.3.peg.602